One subsystem of bin52.mdl (vicru93/Community-scale-metabolic-modelling-in-AD), a genome-scale metabolic model of an organism or community that the file does not name: 45 reactions and 19 genes.
The model file names no subsystems; reactions are grouped by the subsystem or pathway that their identifiers have in BiGG, VMH, KEGG or MetaCyc, so a group may be only a fragment of its pathway.

- H2O [cytosol] + ATP [cytosol] + Pb [cytosol] => ADP [cytosol] + Phosphate [cytosol] + H+ [cytosol] + Pb [extracellular space]. Lead (Pb+2) ABC transporter, encoded by bin52.fa_assembly.RAST.CDS.204 and bin52.fa_assembly.RAST.CDS.687 and bin52.fa_assembly.RAST.CDS.600. MetaNetX MNXR136339.
- H2O [cytosol] + ATP [cytosol] + L-alanylglycine [extracellular space] => ADP [cytosol] + Phosphate [cytosol] + H+ [cytosol] + L-alanylglycine [cytosol]. oligopeptide-transporting ATPase (EC 3.6.3.23), encoded by bin52.fa_assembly.RAST.CDS.857_mRNA and bin52.fa_assembly.RAST.CDS.557 and bin52.fa_assembly.RAST.CDS.857 and bin52.fa_assembly.RAST.CDS.557_mRNA. MetaNetX MNXR97475.
- H2O [cytosol] + ATP [cytosol] + ala-L-Thr-L [extracellular space] => ADP [cytosol] + Phosphate [cytosol] + H+ [cytosol] + ala-L-Thr-L [cytosol]. Dipeptide transport via ABC system (ala-thr) (EC 3.A.1.5.-), encoded by bin52.fa_assembly.RAST.CDS.857_mRNA and bin52.fa_assembly.RAST.CDS.557 and bin52.fa_assembly.RAST.CDS.857 and bin52.fa_assembly.RAST.CDS.557_mRNA. MetaNetX MNXR97478.
- H2O [cytosol] + ATP [cytosol] + ala-L-glu-L [extracellular space] => ADP [cytosol] + Phosphate [cytosol] + H+ [cytosol] + ala-L-glu-L [cytosol]. Dipeptide transport via ABC system (ala-glu) (EC 3.A.1.5.-), encoded by bin52.fa_assembly.RAST.CDS.857_mRNA and bin52.fa_assembly.RAST.CDS.557 and bin52.fa_assembly.RAST.CDS.857 and bin52.fa_assembly.RAST.CDS.557_mRNA. MetaNetX MNXR97474.
- H2O [cytosol] + ATP [cytosol] + Glycerol-3-phosphate [extracellular space] => ADP [cytosol] + Phosphate [cytosol] + H+ [cytosol] + Glycerol-3-phosphate [cytosol]. ATP phosphohydrolase (glycerol-3-phosphate-importing) (EC 3.6.3.20), encoded by bin52.fa_assembly.RAST.CDS.130 and bin52.fa_assembly.RAST.CDS.130_mRNA. MetaNetX MNXR100320.
- H2O [cytosol] + ATP [cytosol] + Cu2+ [extracellular space] => ADP [cytosol] + Phosphate [cytosol] + Cu2+ [cytosol] + H+ [cytosol]. Copper transport via ABC system, encoded by bin52.fa_assembly.RAST.CDS.204 and bin52.fa_assembly.RAST.CDS.687 and bin52.fa_assembly.RAST.CDS.600. MetaNetX MNXR96952.
- H+ [extracellular space] + chromate [cytosol] <=> H+ [cytosol] + chromate [extracellular space]. chromate transport out via proton antiport (EC 2.A.51.-.-), encoded by bin52.fa_assembly.RAST.CDS.88 and bin52.fa_assembly.RAST.CDS.88_mRNA. MetaNetX MNXR96913.
- H2O [cytosol] + ATP [cytosol] + Gly-Met [extracellular space] => ADP [cytosol] + Phosphate [cytosol] + H+ [cytosol] + Gly-Met [cytosol]. oligopeptide-transporting ATPase (EC 3.6.3.23), encoded by bin52.fa_assembly.RAST.CDS.857_mRNA and bin52.fa_assembly.RAST.CDS.557 and bin52.fa_assembly.RAST.CDS.857 and bin52.fa_assembly.RAST.CDS.557_mRNA. MetaNetX MNXR97469.
- H2O [cytosol] + ATP [cytosol] + ala-L-asp-L [extracellular space] => ADP [cytosol] + Phosphate [cytosol] + H+ [cytosol] + ala-L-asp-L [cytosol]. oligopeptide-transporting ATPase (EC 3.6.3.23), encoded by bin52.fa_assembly.RAST.CDS.857_mRNA and bin52.fa_assembly.RAST.CDS.557 and bin52.fa_assembly.RAST.CDS.857 and bin52.fa_assembly.RAST.CDS.557_mRNA. MetaNetX MNXR97467.
- H2O [cytosol] + ATP [cytosol] + Gly-Phe [extracellular space] => ADP [cytosol] + Phosphate [cytosol] + H+ [cytosol] + Gly-Phe [cytosol]. Gly-Phe ABC transporters (EC 3.A.1.5.-), encoded by bin52.fa_assembly.RAST.CDS.857_mRNA and bin52.fa_assembly.RAST.CDS.557 and bin52.fa_assembly.RAST.CDS.857 and bin52.fa_assembly.RAST.CDS.557_mRNA. MetaNetX MNXR137160.
- H2O [cytosol] + ATP [cytosol] + Gly-Cys [extracellular space] => ADP [cytosol] + Phosphate [cytosol] + H+ [cytosol] + Gly-Cys [cytosol]. Gly-Cys ABC transporters (EC 3.A.1.5.-), encoded by bin52.fa_assembly.RAST.CDS.858 and bin52.fa_assembly.RAST.CDS.859 and bin52.fa_assembly.RAST.CDS.857 and bin52.fa_assembly.RAST.CDS.857_mRNA and bin52.fa_assembly.RAST.CDS.557 and bin52.fa_assembly.RAST.CDS.557_mRNA. MetaNetX MNXR137158.
- H2O [cytosol] + ATP [cytosol] + Gly-Gln [extracellular space] => ADP [cytosol] + Phosphate [cytosol] + H+ [cytosol] + Gly-Gln [cytosol]. oligopeptide-transporting ATPase (EC 3.6.3.23), encoded by bin52.fa_assembly.RAST.CDS.857_mRNA and bin52.fa_assembly.RAST.CDS.557 and bin52.fa_assembly.RAST.CDS.857 and bin52.fa_assembly.RAST.CDS.557_mRNA. MetaNetX MNXR97480.
- H2O [cytosol] + ATP [cytosol] + Maltose [extracellular space] => ADP [cytosol] + Phosphate [cytosol] + H+ [cytosol] + Maltose [cytosol]. Maltose-ABC transport (EC 3.6.3.19, 3.6.3.18), encoded by bin52.fa_assembly.RAST.CDS.128 and bin52.fa_assembly.RAST.CDS.128_mRNA.
- Arsenate [cytosol] => Arsenate [extracellular space]. Arsenate transporter, encoded by bin52.fa_assembly.RAST.CDS.822 and bin52.fa_assembly.RAST.CDS.822_mRNA. MetaNetX MNXR96076.
- H2O [cytosol] + ATP [cytosol] + Gly-Tyr [extracellular space] => ADP [cytosol] + Phosphate [cytosol] + H+ [cytosol] + Gly-Tyr [cytosol]. Gly-Try ABC transporters (EC 3.A.1.5.-), encoded by bin52.fa_assembly.RAST.CDS.857_mRNA and bin52.fa_assembly.RAST.CDS.557 and bin52.fa_assembly.RAST.CDS.857 and bin52.fa_assembly.RAST.CDS.557_mRNA. MetaNetX MNXR137161.
- H2O [cytosol] + ATP [cytosol] + Ala-Leu [extracellular space] => ADP [cytosol] + Phosphate [cytosol] + H+ [cytosol] + Ala-Leu [cytosol]. oligopeptide-transporting ATPase (EC 3.6.3.23), encoded by bin52.fa_assembly.RAST.CDS.857_mRNA and bin52.fa_assembly.RAST.CDS.557 and bin52.fa_assembly.RAST.CDS.857 and bin52.fa_assembly.RAST.CDS.557_mRNA. MetaNetX MNXR97477.
- H2O [cytosol] + ATP [cytosol] + gly-asp-L [extracellular space] => ADP [cytosol] + Phosphate [cytosol] + H+ [cytosol] + gly-asp-L [cytosol]. oligopeptide-transporting ATPase (EC 3.6.3.23), encoded by bin52.fa_assembly.RAST.CDS.857_mRNA and bin52.fa_assembly.RAST.CDS.557 and bin52.fa_assembly.RAST.CDS.857 and bin52.fa_assembly.RAST.CDS.557_mRNA. MetaNetX MNXR97471.
- H2O [cytosol] + ATP [cytosol] + gly-pro-L [extracellular space] => ADP [cytosol] + Phosphate [cytosol] + H+ [cytosol] + gly-pro-L [cytosol]. Dipeptide transport via ABC system (gly-pro-L) (EC 3.A.1.5.-), encoded by bin52.fa_assembly.RAST.CDS.857_mRNA and bin52.fa_assembly.RAST.CDS.557 and bin52.fa_assembly.RAST.CDS.857 and bin52.fa_assembly.RAST.CDS.557_mRNA. MetaNetX MNXR97472.
- H2O [cytosol] + ATP [cytosol] + Gly-Leu [extracellular space] => ADP [cytosol] + Phosphate [cytosol] + H+ [cytosol] + Gly-Leu [cytosol]. Gly-Leu ABC transporters (EC 3.A.1.5.-), encoded by bin52.fa_assembly.RAST.CDS.857_mRNA and bin52.fa_assembly.RAST.CDS.557 and bin52.fa_assembly.RAST.CDS.857 and bin52.fa_assembly.RAST.CDS.557_mRNA. MetaNetX MNXR137159.
- H2O [cytosol] + ATP [cytosol] + gly-glu-L [extracellular space] => ADP [cytosol] + Phosphate [cytosol] + H+ [cytosol] + gly-glu-L [cytosol]. Dipeptide transport via ABC system (gly-glu), encoded by bin52.fa_assembly.RAST.CDS.857_mRNA and bin52.fa_assembly.RAST.CDS.557 and bin52.fa_assembly.RAST.CDS.857 and bin52.fa_assembly.RAST.CDS.557_mRNA. MetaNetX MNXR97468.
- H2O [cytosol] + ATP [cytosol] + Ala-Gln [extracellular space] => ADP [cytosol] + Phosphate [cytosol] + H+ [cytosol] + Ala-Gln [cytosol]. oligopeptide-transporting ATPase (EC 3.6.3.23), encoded by bin52.fa_assembly.RAST.CDS.857_mRNA and bin52.fa_assembly.RAST.CDS.557 and bin52.fa_assembly.RAST.CDS.857 and bin52.fa_assembly.RAST.CDS.557_mRNA. MetaNetX MNXR97473.
- H2O [cytosol] + ATP [cytosol] + met-L-ala-L [extracellular space] => ADP [cytosol] + Phosphate [cytosol] + H+ [cytosol] + met-L-ala-L [cytosol]. Dipeptide transport via ABC system (met-ala) (EC 3.A.1.5.-), encoded by bin52.fa_assembly.RAST.CDS.857_mRNA and bin52.fa_assembly.RAST.CDS.557 and bin52.fa_assembly.RAST.CDS.857 and bin52.fa_assembly.RAST.CDS.557_mRNA. MetaNetX MNXR97470.
- H2O [cytosol] + ATP [cytosol] + gly-asn-L [extracellular space] => ADP [cytosol] + Phosphate [cytosol] + H+ [cytosol] + gly-asn-L [cytosol]. Dipeptide transport via ABC system (gly-asn) (EC 3.A.1.5.-), encoded by bin52.fa_assembly.RAST.CDS.857_mRNA and bin52.fa_assembly.RAST.CDS.557 and bin52.fa_assembly.RAST.CDS.857 and bin52.fa_assembly.RAST.CDS.557_mRNA. MetaNetX MNXR97479.
- H2O [cytosol] + ATP [cytosol] + Ala-His [extracellular space] => ADP [cytosol] + Phosphate [cytosol] + H+ [cytosol] + Ala-His [cytosol]. oligopeptide-transporting ATPase (EC 3.6.3.23), encoded by bin52.fa_assembly.RAST.CDS.857_mRNA and bin52.fa_assembly.RAST.CDS.557 and bin52.fa_assembly.RAST.CDS.857 and bin52.fa_assembly.RAST.CDS.557_mRNA. MetaNetX MNXR142137.
- Zn2+ [extracellular space] + H+ [extracellular space] <=> Zn2+ [cytosol] + H+ [cytosol]. Zn2+:proton symport, encoded by bin52.fa_assembly.RAST.CDS.686_mRNA and bin52.fa_assembly.RAST.CDS.686.
- H+ [extracellular space] + Tetrathionate [extracellular space] <=> H+ [cytosol] + Tetrathionate [cytosol]. Tetrathionate transport in via proton symport, no gene assigned. MetaNetX MNXR135015.
- H2O [cytosol] + ATP [cytosol] + fe3 [extracellular space] => ADP [cytosol] + Phosphate [cytosol] + H+ [cytosol] + fe3 [cytosol]. ATP phosphohydrolase (ferric-ion-transporting) (EC 3.6.3.30), no gene assigned. Rhea 12333; MetaNetX MNXR99525.
- n-Butanol [cytosol] <=> n-Butanol [extracellular space]. TrnRxn_cpd03662, no gene assigned.
- Fumarate [cytosol] + H+ [cytosol] => H+ [extracellular space] + Fumarate [extracellular space]. Transport of dicarboxylates, extracellular (EC 2.A.56.-.-), no gene assigned. MetaNetX MNXR99713.
- H+ [extracellular space] + 4-Hydroxybenzoate [extracellular space] => 4-Hydroxybenzoate [cytosol] + H+ [cytosol]. 4-Hydroxybenzoate transport via proton symport, no gene assigned. MetaNetX MNXR105109.
- AMP [extracellular space] + H+ [extracellular space] => AMP [cytosol] + H+ [cytosol]. AMP transport in/out via proton symport, no gene assigned. MetaNetX MNXR95831.
- H+ [cytosol] + 5-Methylthio-D-ribose [cytosol] => H+ [extracellular space] + 5-Methylthio-D-ribose [extracellular space]. 5-Methylthio-D-ribose transport in/out via proton symport, no gene assigned. MetaNetX MNXR137957.
- GSH [extracellular space] + H+ [extracellular space] => GSH [cytosol] + H+ [cytosol]. Glutathione transport via proton symport, no gene assigned. MetaNetX MNXR137062.
- H+ [extracellular space] + Citrate [extracellular space] + Co2+ [extracellular space] => H+ [cytosol] + Citrate [cytosol] + Co2+ [cytosol]. citrate transport in via Co complex, no gene assigned. MetaNetX MNXR96743.
- H+ [cytosol] + Mg [extracellular space] => H+ [extracellular space] + Mg [cytosol]. magnesium transport out via proton antiporter, no gene assigned. MetaNetX MNXR137672.
- NAD [cytosol] + 2 Na+ [extracellular space] + Ubiquinol-8 [cytosol] => NADH [cytosol] + H+ [cytosol] + 2 Na+ [cytosol] + Ubiquinone-8 [cytosol]. NADH-Ubiquinone Oxidoreductase (Na+ translocating), no gene assigned. MetaNetX MNXR137699.
- H2O [cytosol] + ATP [cytosol] + L-Methionine [extracellular space] => ADP [cytosol] + Phosphate [cytosol] + L-Methionine [cytosol] + H+ [cytosol]. nonpolar-amino-acid-transporting ATPase (EC 3.6.3.22), no gene assigned. MetaNetX MNXR101489.
- S-Ribosylhomocysteine [cytosol] => S-Ribosylhomocysteine [extracellular space]. S-Adenosyl-L-homocysteine transporter, no gene assigned. MetaNetX MNXR137712.
- H+ [extracellular space] + ABEE [extracellular space] => H+ [cytosol] + ABEE [cytosol]. 4-Aminobenzoate mitochondrial transport via symport, no gene assigned. MetaNetX MNXR94996.
- H+ [extracellular space] + Riboflavin [extracellular space] => H+ [cytosol] + Riboflavin [cytosol]. riboflavin transport in via proton symport, no gene assigned. MetaNetX MNXR104030.
- Mn2+ [extracellular space] + H+ [extracellular space] + Citrate [extracellular space] => Mn2+ [cytosol] + H+ [cytosol] + Citrate [cytosol]. citrate transport in via Mn complex, no gene assigned. MetaNetX MNXR96741.
- H+ [extracellular space] + D-Lactate [extracellular space] <=> H+ [cytosol] + D-Lactate [cytosol]. D-lactate transport via proton symport (periplasm), no gene assigned. MetaNetX MNXR97838.
- Na+ [cytosol] + H+ [extracellular space] + L-Malate [extracellular space] + D-Lactate [cytosol] => Na+ [extracellular space] + H+ [cytosol] + L-Malate [cytosol] + D-Lactate [extracellular space]. Na+ lactate / malate H+ antiporter, no gene assigned. MetaNetX MNXR134810.
- cytochrome-cbb-red [cytosol] + 0.5 O2 [cytosol] + 4 H+ [cytosol] => cytochrome-cbb-ox [cytosol] + H2O [cytosol] + 2 H+ [extracellular space]. cytochrome oxidase cbb3 (Ubiquinol-8: 2 protons), no gene assigned. MetaNetX MNXR137932.
- Ubiquinol-8 [cytosol] + cytochrome-cbb-ox [cytosol] => 2 H+ [extracellular space] + Ubiquinone-8 [cytosol] + cytochrome-cbb-red [cytosol]. cytochrome oxidase cbb3 (Ubiquinol-8: 2 protons), no gene assigned. MetaNetX MNXR137931.

Genes: bin52.fa_assembly.RAST.CDS.204, bin52.fa_assembly.RAST.CDS.687, bin52.fa_assembly.RAST.CDS.600, bin52.fa_assembly.RAST.CDS.857_mRNA, bin52.fa_assembly.RAST.CDS.557, bin52.fa_assembly.RAST.CDS.857, bin52.fa_assembly.RAST.CDS.557_mRNA, bin52.fa_assembly.RAST.CDS.130, bin52.fa_assembly.RAST.CDS.130_mRNA, bin52.fa_assembly.RAST.CDS.88, bin52.fa_assembly.RAST.CDS.88_mRNA, bin52.fa_assembly.RAST.CDS.858, bin52.fa_assembly.RAST.CDS.859, bin52.fa_assembly.RAST.CDS.128, bin52.fa_assembly.RAST.CDS.128_mRNA, bin52.fa_assembly.RAST.CDS.822, bin52.fa_assembly.RAST.CDS.822_mRNA, bin52.fa_assembly.RAST.CDS.686_mRNA, bin52.fa_assembly.RAST.CDS.686

Subsystem: Transport